Tepidimicrobiaceae_MAG_07__testmultiplegenomes_RAST_fbamodel_SEED_model (TheMEMOLab/SalmonMicrobialGenomeAtlas_SMGA): Terpenoid backbone biosynthesis
Organism: an organism or community that the file does not name
12 reactions and 6 genes.
The model file names no subsystems; reactions are grouped by the subsystem or pathway that their identifiers have in BiGG, VMH, KEGG or MetaCyc, so a group may be only a fragment of its pathway.

1. CTP: 2-C-Methyl-D-erythritol 4-phosphate cytidylyltransferase (rxn03907_c0), EC 2.7.7.60
   CTP + 2-C-methyl-D-erythritol4-phosphate → PPi + 4--cytidine5-diphospho-2-C-methyl-D-erythritol  (cytosol_0)
   Genes: Tepidimicrobiaceae_MAG_07__testmultiplegenomes.RAST.CDS.4002

2. ATP 4 Cytidine 5 diphospho 2 C methyl D erythritol 2 phosphotransferase (rxn03908_c0), EC 2.7.1.148
   ATP + 4--cytidine5-diphospho-2-C-methyl-D-erythritol → ADP + H+ + 2-phospho-4--cytidine5-diphospho-2-C-methyl-D-erythritol  (cytosol_0)
   Genes: Tepidimicrobiaceae_MAG_07__testmultiplegenomes.RAST.CDS.2282

3. 2 Phospho 4 cytidine 5 diphospho 2 C methyl D erythritol CMP lyase cyclizing (rxn03910_c0), EC 4.6.1.12
   2-phospho-4--cytidine5-diphospho-2-C-methyl-D-erythritol ⇌ CMP + 2-C-methyl-D-erythritol2-4-cyclodiphosphate  (cytosol_0)
   Genes: Tepidimicrobiaceae_MAG_07__testmultiplegenomes.RAST.CDS.4001

4. Mevalonate NADP plus oxidoreductase CoA acylating (rxn01501_c0), EC 1.1.1.34
   HMG-CoA + 2 H+ + 2 NADPH → 2 NADP + Mevalonic acid + CoA  (cytosol_0)
   Genes: unknown gene

5. ATP:(R)-mevalonate 5-phosphotransferase (rxn01607_c0), EC 2.7.1.36
   Mevalonic acid + ATP → ADP + H+ + 5-phosphomevalonate  (cytosol_0)
   Genes: unknown gene

6. ATP:(R)-5-phosphomevalonate phosphotransferase (rxn02322_c0), EC 2.7.4.2
   ATP + 5-phosphomevalonate + H+ → 5-diphosphomevalonate + ADP  (cytosol_0)
   Genes: unknown gene

7. ATP R 5 diphosphomevalonate carboxy lyase adding ATP isopentenyl diphosphate forming (rxn00829_c0), EC 4.1.1.33
   5-diphosphomevalonate + ATP → ADP + CO2 + Phosphate + Isopentenyldiphosphate  (cytosol_0)
   Genes: unknown gene

8. Isopentenyl-diphosphate delta3-delta2-isomerase (rxn00830_c0), EC 5.3.3.2
   Isopentenyldiphosphate ⇌ DMAPP  (cytosol_0)
   Genes: Tepidimicrobiaceae_MAG_07__testmultiplegenomes.RAST.CDS.265

9. Dimethylallyl-diphosphate:isopentenyl-diphosphate (rxn01213_c0), EC 2.5.1.1
   Isopentenyldiphosphate + DMAPP → PPi + H+ + Geranyldiphosphate  (cytosol_0)
   Genes: unknown gene

10. Geranyl-diphosphate:isopentenyl-diphosphate geranyltrans-transferase (rxn01466_c0), EC 2.5.1.10
   Isopentenyldiphosphate + Geranyldiphosphate → PPi + H+ + Farnesyldiphosphate  (cytosol_0)
   Genes: Tepidimicrobiaceae_MAG_07__testmultiplegenomes.RAST.CDS.3430

11. (2E,6E)-farnesyl-diphosphate:isopentenyl-diphosphate farnesyltranstransferase (adding 4 isopentenyl units) (rxn16108_c0), EC 2.5.1.30
   4 Isopentenyldiphosphate + Farnesyldiphosphate → 4 PPi + 4 H+ + all-trans-Heptaprenyl diphosphate  (cytosol_0)
   Genes: Tepidimicrobiaceae_MAG_07__testmultiplegenomes.RAST.CDS.1958

12. 2E 6E farnesyl diphosphate isopentenyl diphosphate cistransferase adding 8 isopentenyl units (rxn04308_c0), EC 2.5.1.31
   trans,trans,cis-Geranylgeranyl diphosphate + 7 Isopentenyldiphosphate → 7 H+ + 7 PPi + Bactoprenyl diphosphate  (cytosol_0)
   Genes: unknown gene